acetate conversion to acetyl-CoA in an organism or community that the file does not name
Subsystem of BL (cumbof/muODE), a genome-scale metabolic model of an organism or community that the file does not name. It holds 3 reactions.

- ATP + CoA + Acetate => PPi + H+ + AMP + Acetyl-CoA in the cytosol. Acetate:CoA ligase (AMP-forming) (EC 6.2.1.1), no gene assigned. KEGG R00235; MetaNetX MNXR95413.
- ATP + Acetate => PPi + Acetyl adenylate in the cytosol. ATP:acetate adenylyltransferase (EC 6.2.1.1), no gene assigned. KEGG R00316; MetaNetX MNXR105307.
- CoA + Acetyl adenylate => H+ + AMP + Acetyl-CoA in the cytosol. acetyl adenylate:CoA acetyltransferase (EC 6.2.1.1), no gene assigned. KEGG R00236; MetaNetX MNXR105304.